Glycerophospholipid metabolism in an organism or community that the file does not name
Subsystem of Tepidimicrobiaceae_MAG_01_testmultiplegenomes (TheMEMOLab/SalmonMicrobialGenomeAtlas_SMGA), a genome-scale metabolic model of an organism or community that the file does not name. It holds 54 reactions and 10 genes.

- 1-tetradecanoyl-sn-glycerol 3-phosphate + Myristoyl-ACP (n-C14:0ACP) → acyl carrier protein + 1,2-ditetradecanoyl-sn-glycerol 3-phosphate in the cytosol. 1-tetradecanoyl-sn-glycerol 3-phosphate O-acyltransferase (n-C14:0) (EC 2.3.1.51), encoded by Tepidimicrobiaceae_MAG_01__testmultiplegenomes.RAST.CDS.1426.
- CoA + Palmitoyl-ACP (n-C16:0ACP) ⇌ acyl carrier protein + Palmitoyl-CoA (n-C16:0CoA) in the cytosol. hexadecanoyl-ACP[acyl-carrier-protein] transferase, encoded by Tepidimicrobiaceae_MAG_01__testmultiplegenomes.RAST.CDS.387.
- CoA + Octadecanoyl-ACP (n-C18:0ACP) ⇌ acyl carrier protein + Stearoyl-CoA (n-C18:0CoA) in the cytosol. stearyl-ACP[acyl-carrier-protein] transferase, encoded by Tepidimicrobiaceae_MAG_01__testmultiplegenomes.RAST.CDS.387.
- CoA + Myristoyl-ACP (n-C14:0ACP) ⇌ acyl carrier protein + Tetradecanoyl-CoA (n-C14:0CoA) in the cytosol. tetradecanoyl-ACP[acyl-carrier-protein] transferase, encoded by Tepidimicrobiaceae_MAG_01__testmultiplegenomes.RAST.CDS.387.
- CTP + H+ + 1,2-ditetradecanoyl-sn-glycerol 3-phosphate → CDP-1,2-ditetradecanoylglycerol + Diphosphate in the cytosol. CDP-diacylglycerol synthetase (n-C14:0) (EC 2.7.7.41), encoded by Tepidimicrobiaceae_MAG_01__testmultiplegenomes.RAST.CDS.1883.
- CDP-1,2-ditetradecanoylglycerol + Glycerol 3-phosphate → CMP + H+ + Phosphatidylglycerophosphate (ditetradecanoyl, n-C14:0) in the cytosol. Phosphatidylglycerol synthase (n-C14:0), encoded by Tepidimicrobiaceae_MAG_01__testmultiplegenomes.RAST.CDS.1682 or Tepidimicrobiaceae_MAG_01__testmultiplegenomes.RAST.CDS.1399.
- 1-octadec-11-enoyl-sn-glycerol 3-phosphate + cis-octadec-11-enoyl-[acyl-carrier protein] (n-C18:1) → acyl carrier protein + 1,2-dioctadec-11-enoyl-sn-glycerol 3-phosphate in the cytosol. 1-octadec-7-enoyl-sn-glycerol 3-phosphate O-acyltransferase (n-C18:1) (EC 2.3.1.51), encoded by Tepidimicrobiaceae_MAG_01__testmultiplegenomes.RAST.CDS.1426.
- CTP + H+ + 1,2-dioctadec-11-enoyl-sn-glycerol 3-phosphate → CDP-1,2-dioctadec-11-enoylglycerol + Diphosphate in the cytosol. CDP-diacylglycerol synthetase (n-C18:1) (EC 2.7.7.41), encoded by Tepidimicrobiaceae_MAG_01__testmultiplegenomes.RAST.CDS.1883.
- CDP-1,2-dioctadec-11-enoylglycerol + Glycerol 3-phosphate → CMP + H+ + Phosphatidylglycerophosphate (dioctadec-11-enoyl, n-C18:1) in the cytosol. Phosphatidylglycerol synthase (n-C18:1) (EC 2.7.8.5), encoded by Tepidimicrobiaceae_MAG_01__testmultiplegenomes.RAST.CDS.1682 or Tepidimicrobiaceae_MAG_01__testmultiplegenomes.RAST.CDS.1399.
- 1,2-Diacyl-sn-glycerol (didodecanoyl, n-C12:0) + ATP → ADP + H+ + 1,2-didodecanoyl-sn-glycerol 3-phosphate in the cytosol. diacylglycerol kinase (n-C12:0), encoded by Tepidimicrobiaceae_MAG_01__testmultiplegenomes.RAST.CDS.106.
- CTP + H+ + 1,2-didodecanoyl-sn-glycerol 3-phosphate → CDP-1,2-didodecanoylglycerol + Diphosphate in the cytosol. CDP-diacylglycerol synthetase (n-C12:0) (EC 2.7.7.41), encoded by Tepidimicrobiaceae_MAG_01__testmultiplegenomes.RAST.CDS.1883.
- CDP-1,2-didodecanoylglycerol + Glycerol 3-phosphate → CMP + H+ + Phosphatidylglycerophosphate (didodecanoyl, n-C12:0) in the cytosol. Phosphatidylglycerol synthase (n-C12:0) (EC 2.7.8.5), encoded by Tepidimicrobiaceae_MAG_01__testmultiplegenomes.RAST.CDS.1399 or Tepidimicrobiaceae_MAG_01__testmultiplegenomes.RAST.CDS.1682.
- 1,2-Diacyl-sn-glycerol (ditetradecanoyl, n-C14:0) + ATP → ADP + H+ + 1,2-ditetradecanoyl-sn-glycerol 3-phosphate in the cytosol. diacylglycerol kinase (n-C14:0), encoded by Tepidimicrobiaceae_MAG_01__testmultiplegenomes.RAST.CDS.106.
- 1,2-Diacyl-sn-glycerol (ditetradec-7-enoyl, n-C14:1) + ATP → ADP + H+ + 1,2-ditetradec-7-enoyl-sn-glycerol 3-phosphate in the cytosol. diacylglycerol kinase (n-C14:1), encoded by Tepidimicrobiaceae_MAG_01__testmultiplegenomes.RAST.CDS.106.
- CTP + H+ + 1,2-ditetradec-7-enoyl-sn-glycerol 3-phosphate → CDP-1,2-ditetradec-7-enoylglycerol + Diphosphate in the cytosol. CDP-diacylglycerol synthetase (n-C14:1) (EC 2.7.7.41), encoded by Tepidimicrobiaceae_MAG_01__testmultiplegenomes.RAST.CDS.1883.
- CDP-1,2-ditetradec-7-enoylglycerol + Glycerol 3-phosphate → CMP + H+ + Phosphatidylglycerophosphate (ditetradec-7-enoyl, n-C14:1) in the cytosol. Phosphatidylglycerol synthase (n-C14:1), encoded by Tepidimicrobiaceae_MAG_01__testmultiplegenomes.RAST.CDS.1682 or Tepidimicrobiaceae_MAG_01__testmultiplegenomes.RAST.CDS.1399.
- 1,2-Diacyl-sn-glycerol (dihexadecanoyl, n-C16:0) + ATP → ADP + H+ + 1,2-dihexadecanoyl-sn-glycerol 3-phosphate in the cytosol. diacylglycerol kinase (n-C16:0) (EC 2.7.1.107), encoded by Tepidimicrobiaceae_MAG_01__testmultiplegenomes.RAST.CDS.106.
- CTP + H+ + 1,2-dihexadecanoyl-sn-glycerol 3-phosphate → CDP-1,2-dihexadecanoylglycerol + Diphosphate in the cytosol. CDP-diacylglycerol synthetase (n-C16:0) (EC 2.7.7.41), encoded by Tepidimicrobiaceae_MAG_01__testmultiplegenomes.RAST.CDS.1883.
- CDP-1,2-dihexadecanoylglycerol + Glycerol 3-phosphate → CMP + H+ + Phosphatidylglycerophosphate (dihexadecanoyl, n-C16:0) in the cytosol. Phosphatidylglycerol synthase (n-C16:0) (EC 2.7.8.5), encoded by Tepidimicrobiaceae_MAG_01__testmultiplegenomes.RAST.CDS.1399 or Tepidimicrobiaceae_MAG_01__testmultiplegenomes.RAST.CDS.1682.
- 1,2-Diacyl-sn-glycerol (dihexadec-9-enoyl, n-C16:1) + ATP → ADP + H+ + 1,2-dihexadec-9-enoyl-sn-glycerol 3-phosphate in the cytosol. diacylglycerol kinase (n-C16:1), encoded by Tepidimicrobiaceae_MAG_01__testmultiplegenomes.RAST.CDS.106.
- CTP + H+ + 1,2-dihexadec-9-enoyl-sn-glycerol 3-phosphate → CDP-1,2-dihexadec-9-enoylglycerol + Diphosphate in the cytosol. CDP-diacylglycerol synthetase (n-C16:1) (EC 2.7.7.41), encoded by Tepidimicrobiaceae_MAG_01__testmultiplegenomes.RAST.CDS.1883.
- CDP-1,2-dihexadec-9-enoylglycerol + Glycerol 3-phosphate → CMP + H+ + Phosphatidylglycerophosphate (dihexadec-9-enoyl, n-C16:1) in the cytosol. Phosphatidylglycerol synthase (n-C16:1) (EC 2.7.8.5), encoded by Tepidimicrobiaceae_MAG_01__testmultiplegenomes.RAST.CDS.1399 or Tepidimicrobiaceae_MAG_01__testmultiplegenomes.RAST.CDS.1682.
- 1,2-Diacyl-sn-glycerol (dioctadecanoyl, n-C18:0) + ATP → ADP + H+ + 1,2-dioctadecanoyl-sn-glycerol 3-phosphate in the cytosol. diacylglycerol kinase (n-C18:0), encoded by Tepidimicrobiaceae_MAG_01__testmultiplegenomes.RAST.CDS.106.
- H+ + 1,2-dioctadecanoyl-sn-glycerol 3-phosphate + Phosphatidylglycerol (dioctadecanoyl, n-C18:0) → cardiolipin (tetraoctadecanoyl, n-C18:0) + H2O in the cytosol. cardiolipin hydrolase periplasm n C18 0, no gene assigned.
- CTP + H+ + 1,2-dioctadecanoyl-sn-glycerol 3-phosphate → CDP-1,2-dioctadecanoylglycerol + Diphosphate in the cytosol. CDP-diacylglycerol synthetase (n-C18:0) (EC 2.7.7.41), encoded by Tepidimicrobiaceae_MAG_01__testmultiplegenomes.RAST.CDS.1883.
- CDP-1,2-dioctadecanoylglycerol + Glycerol 3-phosphate → CMP + H+ + Phosphatidylglycerophosphate (dioctadecanoyl, n-C18:0) in the cytosol. Phosphatidylglycerol synthase (n-C18:0) (EC 2.7.8.5), encoded by Tepidimicrobiaceae_MAG_01__testmultiplegenomes.RAST.CDS.1682 or Tepidimicrobiaceae_MAG_01__testmultiplegenomes.RAST.CDS.1399.
- H2O + Phosphatidylglycerophosphate (dioctadecanoyl, n-C18:0) → Phosphatidylglycerol (dioctadecanoyl, n-C18:0) + phosphate in the cytosol. phosphatidylglycerol phosphate phosphatase (n-C18:0) (EC 3.1.3.27), no gene assigned.
- CDP-1,2-dioctadecanoylglycerol + L-serine → CMP + H+ + phosphatidylserine (dioctadecanoyl, n-C18:0) in the cytosol. Phosphatidylserine syntase (n-C18:0) (EC 2.7.8.8), no gene assigned.
- H+ + phosphatidylserine (dioctadecanoyl, n-C18:0) → CO2 + phosphatidylethanolamine (dioctadecanoyl, n-C18:0) in the cytosol. Phosphatidylserine decarboxylase (n-C18:0) (EC 4.1.1.65), no gene assigned.
- 1,2-Diacyl-sn-glycerol (dioctadec-11-enoyl, n-C18:1) + ATP → ADP + H+ + 1,2-dioctadec-11-enoyl-sn-glycerol 3-phosphate in the cytosol. diacylglycerol kinase (n-C18:1), encoded by Tepidimicrobiaceae_MAG_01__testmultiplegenomes.RAST.CDS.106.
- Dodecanoyl-ACP (n-C12:0ACP) + Glycerol 3-phosphate → 1-acyl-sn-glycerol 3-phosphate(2-) + acyl carrier protein in the cytosol. glycerol-3-phosphate acyltransferase (C12:0) (EC 2.3.1.15), encoded by Tepidimicrobiaceae_MAG_01__testmultiplegenomes.RAST.CDS.385 or Tepidimicrobiaceae_MAG_01__testmultiplegenomes.RAST.CDS.1944.
- Glycerol 3-phosphate + cis-tetradec-7-enoyl-[acyl-carrier protein] (n-C14:1) → 1-tetradec-7-enoyl-sn-glycerol 3-phosphate + acyl carrier protein in the cytosol. glycerol-3-phosphate acyltransferase (C14:1) (EC 2.3.1.15), encoded by Tepidimicrobiaceae_MAG_01__testmultiplegenomes.RAST.CDS.1944 or Tepidimicrobiaceae_MAG_01__testmultiplegenomes.RAST.CDS.385.
- Glycerol 3-phosphate + Palmitoyl-ACP (n-C16:0ACP) → 1-hexadecanoyl-sn-glycerol 3-phosphate + acyl carrier protein in the cytosol. glycerol-3-phosphate acyltransferase (C16:0) (EC 2.3.1.15), encoded by Tepidimicrobiaceae_MAG_01__testmultiplegenomes.RAST.CDS.385 or Tepidimicrobiaceae_MAG_01__testmultiplegenomes.RAST.CDS.1944.
- Glycerol 3-phosphate + NAD+ ⇌ Dihydroxyacetone phosphate + H+ + NADH in the cytosol. Glycerol-3-Phosphate Dehydrogenase (NAD) (EC 1.1.1.8, 1.1.1.94), encoded by Tepidimicrobiaceae_MAG_01__testmultiplegenomes.RAST.CDS.1701.
- Glycerol 3-phosphate + NADP+ → Dihydroxyacetone phosphate + H+ + NADPH in the cytosol. glycerol-3-phosphate dehydrogenase (NADP) (EC 1.1.1.94), encoded by Tepidimicrobiaceae_MAG_01__testmultiplegenomes.RAST.CDS.1701.
- 1,2-Dianteisoheptadecanoyl-sn-glycerol + ATP → ADP + H+ + 1,2-dianteisoheptadecanoyl-sn-glycerol 3-phosphate (14-methyl-hexadecanoyl, anteiso-C17) in the cytosol. anteisoheptadecanoyl-Diacylglycerol kinase, encoded by Tepidimicrobiaceae_MAG_01__testmultiplegenomes.RAST.CDS.106.
- CTP + H+ + 1,2-dianteisoheptadecanoyl-sn-glycerol 3-phosphate (14-methyl-hexadecanoyl, anteiso-C17) → CDP-1,2-dianteisoheptadecanoylglycerol (14-methyl-hexadecanoyl, anteiso-C17) + Diphosphate in the cytosol. anteisoheptadecanoyl-phosphatidate cytidylyltransferase, encoded by Tepidimicrobiaceae_MAG_01__testmultiplegenomes.RAST.CDS.1883.
- CDP-1,2-dianteisoheptadecanoylglycerol (14-methyl-hexadecanoyl, anteiso-C17) + Glycerol 3-phosphate → CMP + H+ + Phosphatidylglycerophosphate (14-methyl-hexadecanoyl, anteiso-C17) in the cytosol. anteisoheptadecanoyl-CDPdiacylglycerolsn-glycerol-3-phosphate 3-phosphatidyltransferase, encoded by Tepidimicrobiaceae_MAG_01__testmultiplegenomes.RAST.CDS.1682 or Tepidimicrobiaceae_MAG_01__testmultiplegenomes.RAST.CDS.1399.
- 1,2-Dianteisopentadecanoyl-sn-glycerol + ATP → ADP + H+ + 1,2-dianteisopentadecanoyl-sn-glycerol 3-phosphate (12-methyl-tetradecanoyl, anteiso-C15) in the cytosol. anteisopentadecanoyl-Diacylglycerol kinase, encoded by Tepidimicrobiaceae_MAG_01__testmultiplegenomes.RAST.CDS.106.
- CTP + H+ + 1,2-dianteisopentadecanoyl-sn-glycerol 3-phosphate (12-methyl-tetradecanoyl, anteiso-C15) → CDP-1,2-dianteisopentadecanoylglycerol (12-methyl-tetradecanoyl, anteiso-C15) + Diphosphate in the cytosol. anteisopentadecanoyl-phosphatidate cytidylyltransferase, encoded by Tepidimicrobiaceae_MAG_01__testmultiplegenomes.RAST.CDS.1883.
- CDP-1,2-dianteisopentadecanoylglycerol (12-methyl-tetradecanoyl, anteiso-C15) + Glycerol 3-phosphate → CMP + H+ + Phosphatidylglycerophosphate (12-methyl-tetradecanoyl, anteiso-C15) in the cytosol. anteisopentadecanoyl-CDPdiacylglycerolsn-glycerol-3-phosphate 3-phosphatidyltransferase, encoded by Tepidimicrobiaceae_MAG_01__testmultiplegenomes.RAST.CDS.1399 or Tepidimicrobiaceae_MAG_01__testmultiplegenomes.RAST.CDS.1682.
- 1,2-Diisoheptadecanoyl-sn-glycerol + ATP → ADP + H+ + 1,2-diisoheptadecanoyl-sn-glycerol 3-phosphate (15-methyl-hexadecanoyl, iso-C17) in the cytosol. isoheptadecanoyl-Diacylglycerol kinase, encoded by Tepidimicrobiaceae_MAG_01__testmultiplegenomes.RAST.CDS.106.
- CTP + H+ + 1,2-diisoheptadecanoyl-sn-glycerol 3-phosphate (15-methyl-hexadecanoyl, iso-C17) → CDP-1,2-diisoheptadecanoylglycerol (15-methyl-hexadecanoyl, iso-C17) + Diphosphate in the cytosol. isoheptadecanoyl-phosphatidate cytidylyltransferase, encoded by Tepidimicrobiaceae_MAG_01__testmultiplegenomes.RAST.CDS.1883.
- CDP-1,2-diisoheptadecanoylglycerol (15-methyl-hexadecanoyl, iso-C17) + Glycerol 3-phosphate → CMP + H+ + Phosphatidylglycerophosphate (15-methyl-hexadecanoyl, iso-C17) in the cytosol. isoheptadecanoyl-CDPdiacylglycerolsn-glycerol-3-phosphate 3-phosphatidyltransferase, encoded by Tepidimicrobiaceae_MAG_01__testmultiplegenomes.RAST.CDS.1399 or Tepidimicrobiaceae_MAG_01__testmultiplegenomes.RAST.CDS.1682.
- 1,2-Diisohexadecanoyl-sn-glycerol + ATP → ADP + H+ + 1,2-diisohexadecanoyl-sn-glycerol 3-phosphate (14-methyl-pentadecanoyl, iso-C16) in the cytosol. isohexadecanoyl-Diacylglycerol kinase, encoded by Tepidimicrobiaceae_MAG_01__testmultiplegenomes.RAST.CDS.106.
- CTP + H+ + 1,2-diisohexadecanoyl-sn-glycerol 3-phosphate (14-methyl-pentadecanoyl, iso-C16) → CDP-1,2-diisohexadecanoylglycerol (14-methyl-pentadecanoyl, iso-C16) + Diphosphate in the cytosol. isohexadecanoyl-phosphatidate cytidylyltransferase, encoded by Tepidimicrobiaceae_MAG_01__testmultiplegenomes.RAST.CDS.1883.
- CDP-1,2-diisohexadecanoylglycerol (14-methyl-pentadecanoyl, iso-C16) + Glycerol 3-phosphate → CMP + H+ + Phosphatidylglycerophosphate (14-methylpentadecanoyl, iso-C16) in the cytosol. isohexadecanoyl-CDPdiacylglycerolsn-glycerol-3-phosphate 3-phosphatidyltransferase, encoded by Tepidimicrobiaceae_MAG_01__testmultiplegenomes.RAST.CDS.1682 or Tepidimicrobiaceae_MAG_01__testmultiplegenomes.RAST.CDS.1399.
- 1,2-Diisopentadecanoyl-sn-glycerol + ATP → ADP + H+ + 1,2-diisopentadecanoyl-sn-glycerol 3-phosphate (13-methyl-tetradecanoyl, iso-C15) in the cytosol. isopentadecanoyl-Diacylglycerol kinase, encoded by Tepidimicrobiaceae_MAG_01__testmultiplegenomes.RAST.CDS.106.
- CTP + H+ + 1,2-diisopentadecanoyl-sn-glycerol 3-phosphate (13-methyl-tetradecanoyl, iso-C15) → CDP-1,2-diisopentadecanoylglycerol (13-methyl-tetradecanoyl, iso-C15) + Diphosphate in the cytosol. isopentadecanoyl-phosphatidate cytidylyltransferase, encoded by Tepidimicrobiaceae_MAG_01__testmultiplegenomes.RAST.CDS.1883.
- CDP-1,2-diisopentadecanoylglycerol (13-methyl-tetradecanoyl, iso-C15) + Glycerol 3-phosphate → CMP + H+ + Phosphatidylglycerophosphate (13-methyltetradecanoyl, iso-C15) in the cytosol. isopentadecanoyl-CDPdiacylglycerolsn-glycerol-3-phosphate 3-phosphatidyltransferase, encoded by Tepidimicrobiaceae_MAG_01__testmultiplegenomes.RAST.CDS.1399 or Tepidimicrobiaceae_MAG_01__testmultiplegenomes.RAST.CDS.1682.
- 1,2-Diisotetradecanoyl-sn-glycerol + ATP → ADP + H+ + 1,2-diisotetradecanoyl-sn-glycerol 3-phosphate (12-methyl-tridecanoyl, iso-C14) in the cytosol. isotetradecanoyl-Diacylglycerol kinase, encoded by Tepidimicrobiaceae_MAG_01__testmultiplegenomes.RAST.CDS.106.
- CTP + H+ + 1,2-diisotetradecanoyl-sn-glycerol 3-phosphate (12-methyl-tridecanoyl, iso-C14) → CDP-1,2-diisotetradecanoylglycerol (12-methyl-tridecanoyl, iso-C14) + Diphosphate in the cytosol. isotetradecanoyl-phosphatidate cytidylyltransferase, encoded by Tepidimicrobiaceae_MAG_01__testmultiplegenomes.RAST.CDS.1883.
- CDP-1,2-diisotetradecanoylglycerol (12-methyl-tridecanoyl, iso-C14) + Glycerol 3-phosphate → CMP + H+ + Phosphatidylglycerophosphate (12-methyltridecanoyl, iso-C14) in the cytosol. isotetradecanoyl-CDPdiacylglycerolsn-glycerol-3-phosphate 3-phosphatidyltransferase, encoded by Tepidimicrobiaceae_MAG_01__testmultiplegenomes.RAST.CDS.1682 or Tepidimicrobiaceae_MAG_01__testmultiplegenomes.RAST.CDS.1399.
- Acetoacetyl-ACP + CO2 + CoA → Acetyl-CoA + H+ + Malonyl-[acyl-carrier protein] in the cytosol. Malonyl-ACP synthase, encoded by Tepidimicrobiaceae_MAG_01__testmultiplegenomes.RAST.CDS.389.

Genes: Tepidimicrobiaceae_MAG_01__testmultiplegenomes.RAST.CDS.1426, Tepidimicrobiaceae_MAG_01__testmultiplegenomes.RAST.CDS.106, Tepidimicrobiaceae_MAG_01__testmultiplegenomes.RAST.CDS.1883, Tepidimicrobiaceae_MAG_01__testmultiplegenomes.RAST.CDS.385, Tepidimicrobiaceae_MAG_01__testmultiplegenomes.RAST.CDS.1944, Tepidimicrobiaceae_MAG_01__testmultiplegenomes.RAST.CDS.1701, Tepidimicrobiaceae_MAG_01__testmultiplegenomes.RAST.CDS.389, Tepidimicrobiaceae_MAG_01__testmultiplegenomes.RAST.CDS.1399, Tepidimicrobiaceae_MAG_01__testmultiplegenomes.RAST.CDS.1682, Tepidimicrobiaceae_MAG_01__testmultiplegenomes.RAST.CDS.387